Genome-scale model of Yarrowia lipolytica W29 (yhong075-sketch/iyali26_gem): Fructose and mannose metabolism
Organism: Yarrowia lipolytica
12 reactions and 11 genes.

1. D-fructose 1-phosphate D-glyceraldehyde-3-phosphate-lyase, EC 4.1.2.13, 4.1.2.19
   D-fructose 1-phosphate <=> D-glyceraldehyde + dihydroxyacetone phosphate + 2 H+_p+1  (cytoplasm)
   Genes: COBRAProtein267

2. fructose-2,6-bisphosphate 2-phosphatase, EC 3.1.3.46
   H2O + beta-D-fructose 2,6-bisphosphate + 2 H+_p+1 => phosphate + D-fructose 6-phosphate  (cytoplasm)
   Genes: YALI1_E20885g

3. 6-phosphofructo-2-kinase, EC 2.7.1.105
   ATP + D-fructose 6-phosphate => 2 H+_p+1 + ADP + beta-D-fructose 2,6-bisphosphate  (cytoplasm)
   Genes: YALI1_F35542g or YALI1_D26610g

4. mannose-6-phosphate isomerase, EC 5.3.1.8
   D-mannose 6-phosphate <=> D-fructose 6-phosphate + 2 H+_p+1  (cytoplasm)
   Genes: YALI1_B23834g

5. mannitol dehydrogenase, EC 1.1.1.138
   NADP(+)_C21H28N7O17P3 + D-mannitol <=> H+_p+1 + NADPH + D-fructose  (cytoplasm)
   Genes: COBRAProtein951

6. hexokinase (D-fructose:ATP), EC 2.7.1.1, 2.7.1.4
   ATP + D-fructose => 2 H+_p+1 + ADP + D-fructose 6-phosphate  (cytoplasm)
   Genes: COBRAProtein414

7. D-sorbitol dehydrogenase (D-fructose producing), EC 1.1.1.14
   NAD + D-glucitol => NADH + D-fructose  (cytoplasm)
   Genes: COBRAProtein140

8. hexokinase (D-mannose:ATP), EC 2.7.1.1, 2.7.1.2, 2.7.1.4, 2.7.1.60, 2.7.1.55, 2.7.1.7
   ATP + D-mannose => ADP + D-mannose 6-phosphate  (cytoplasm)
   Genes: COBRAProtein414

9. phosphomannomutase, EC 5.4.2.8
   D-mannose 1-phosphate <=> D-mannose 6-phosphate  (cytoplasm)
   Genes: YALI1_D16290g

10. L-sorbitol dehydrogenase (L-sorbose-producing), EC 1.1.1.289
   NAD + L-glucitol => NADH + L-sorbose  (cytoplasm)
   Genes: COBRAProtein140

11. mannose-1-phosphate guanylyltransferase, EC 2.7.7.13
   GTP + D-mannose 1-phosphate => 2 H+_p+1 + diphosphate + GDP-alpha-D-mannose  (cytoplasm)
   Genes: COBRAProtein485 or COBRAProtein486

12. Dihydroxyacetone kinase, EC 2.7.1.29
   ATP + Dihydroxy-Acetone => 2 H+_p+1 + ADP + dihydroxyacetone phosphate  (cytoplasm)

Genes: YALI1_F35542g, YALI1_D26610g, COBRAProtein267, COBRAProtein140, YALI1_E20885g, COBRAProtein414, COBRAProtein485, COBRAProtein486, YALI1_B23834g, YALI1_D16290g, COBRAProtein951